Gluconeogenesis in an organism or community that the file does not name
Subsystem of cleanWorkspace (franciscozorrilla/Chalmers-iGEM2018), a genome-scale metabolic model of an organism or community that the file does not name. It holds 61 reactions and 67 genes.

1. 3-methyl-2-oxobutanoate decarboxylase (r_0062), EC 4.1.1.-, 4.1.1.1, 4.1.1.43, 4.1.1.74
   3-methyl-2-oxobutanoate + H+ → carbon dioxide + isobutyraldehyde  (system)
   Genes: KQC42168.1 or KQC42254.1 or KQC43802.1 or KQC45031.1
   Note: Included by getModelFromHomology

2. aldehyde dehydrogenase (isobutyl alcohol, NAD) (r_0182), EC 1.1.1.-, 1.1.1.1, 1.1.1.284
   H+ + isobutyraldehyde + NADH → isobutanol + NAD  (system)
   Genes: KQC41216.1 or KQC41839.1 or KQC42048.1 or KQC44098.1 or KQC45115.1 or KQC45551.1
   Note: Included by getModelFromHomology

3. aldehyde dehydrogenase (isobutyl alcohol, NADP) (r_0184), EC 1.1.1.2
   H+ + isobutyraldehyde + NADPH → isobutanol + NADP(+)  (system)
   Genes: KQC42065.1 or KQC45188.1
   Note: Included by getModelFromHomology

4. aldehyde dehydrogenase (acetaldehyde, NADP) (r_0173), EC 1.2.1.4, 1.2.1.5
   acetaldehyde + water + NADP(+) → acetate + 2 H+ + NADPH  (system)
   Genes: KQC40567.1 or KQC40810.1 or KQC41919.1 or KQC41920.1 or KQC44387.1
   Note: Included by getModelFromHomology

5. acetyl-CoA synthetase (r_0112), EC 6.2.1.1
   acetate + ATP + coenzyme A → acetyl-CoA + AMP + diphosphate  (system)
   Genes: KQC42271.1 or KQC45706.1
   Note: Included by getModelFromHomology

6. aldehyde dehydrogenase (indole-3-acetaldehyde, NADP) (r_0177), EC 1.2.1.4, 1.2.1.5
   water + indol-3-ylacetaldehyde + NADP(+) → 2 H+ + indole-3-acetate + NADPH  (system)
   Genes: KQC40567.1 or KQC40810.1 or KQC41919.1 or KQC41920.1 or KQC44387.1
   Note: Included by getModelFromHomology

7. 3-methyl-2-oxopentanoate decarboxylase (r_0064), EC 4.1.1.-, 4.1.1.1, 4.1.1.43, 4.1.1.74
   (S)-3-methyl-2-oxopentanoate + H+ → 2-methylbutanal + carbon dioxide  (system)
   Genes: KQC42168.1 or KQC42254.1 or KQC43802.1 or KQC45031.1
   Note: Included by getModelFromHomology

8. aldehyde dehydrogenase (2-methylbutanol, NAD) (r_0166), EC 1.1.1.-, 1.1.1.1, 1.1.1.284
   2-methylbutanal + H+ + NADH → 2-methylbutanol + NAD  (system)
   Genes: KQC41216.1 or KQC41839.1 or KQC42048.1 or KQC44098.1 or KQC45115.1 or KQC45551.1
   Note: Included by getModelFromHomology

9. aldehyde dehydrogenase (2-methylbutanol, NADP) (r_0168), EC 1.1.1.-, 1.1.1.2
   2-methylbutanal + H+ + NADPH → 2-methylbutanol + NADP(+)  (system)
   Genes: KQC41035.1 or KQC42065.1 or KQC44632.1 or KQC45188.1 or KQC45555.1
   Note: Included by getModelFromHomology

10. 4-methyl-2-oxopentanoate decarboxylase (r_0072), EC 4.1.1.-
   4-methyl-2-oxopentanoate + H+ → 3-methylbutanal + carbon dioxide  (system)
   Genes: KQC42168.1 or KQC42254.1 or KQC43802.1 or KQC45031.1
   Note: Included by getModelFromHomology

11. aldehyde dehydrogenase (isoamyl alcohol, NAD) (r_0179), EC 1.1.1.-, 1.1.1.1, 1.1.1.284
   3-methylbutanal + H+ + NADH → isoamylol + NAD  (system)
   Genes: KQC41216.1 or KQC41839.1 or KQC42048.1 or KQC44098.1 or KQC45115.1 or KQC45551.1
   Note: Included by getModelFromHomology

12. aldehyde dehydrogenase (isoamyl alcohol, NADP) (r_0181), EC 1.1.1.2
   3-methylbutanal + H+ + NADPH → isoamylol + NADP(+)  (system)
   Genes: KQC42065.1 or KQC45188.1
   Note: Included by getModelFromHomology

13. aldehyde dehydrogenase (2-phenylethanol, NAD) (r_0169), EC 1.1.1.-, 1.1.1.1, 1.1.1.284
   H+ + NADH + phenylacetaldehyde → 2-phenylethanol + NAD  (system)
   Genes: KQC41216.1 or KQC41839.1 or KQC42048.1 or KQC44098.1 or KQC45115.1 or KQC45551.1
   Note: Included by getModelFromHomology

14. aldehyde dehydrogenase (2-phenylethanol, NADP) (r_0171), EC 1.1.1.2
   H+ + NADPH + phenylacetaldehyde → 2-phenylethanol + NADP(+)  (system)
   Genes: KQC42065.1 or KQC45188.1
   Note: Included by getModelFromHomology

15. aldehyde dehydrogenase (3-aminopropanal, NAD) (r_0172), EC 1.2.1.3
   3-aminopropanal + water + NAD → beta-alanine + 2 H+ + NADH  (system)
   Genes: KQC40567.1 or KQC40810.1 or KQC41864.1 or KQC41919.1 or KQC41920.1 or KQC44387.1
   Note: Included by getModelFromHomology

16. aldehyde dehydrogenase (phenylacetaldehyde, NAD) (r_0185), EC 1.2.1.3
   water + NAD + phenylacetaldehyde → 2 H+ + NADH + phenylacetic acid  (system)
   Genes: KQC40567.1 or KQC40810.1 or KQC41919.1 or KQC41920.1 or KQC44387.1
   Note: Included by getModelFromHomology

17. Aminobutyraldehyde dehydrogenase (r_0201), EC 1.2.1.5
   4-aminobutanal + water + NAD → gamma-aminobutyrate + 2 H+ + NADH  (system)
   Genes: KQC40567.1 or KQC40810.1 or KQC41919.1 or KQC41920.1 or KQC44387.1
   Note: Included by getModelFromHomology

18. D-fructose 1-phosphate D-glyceraldehyde-3-phosphate-lyase (r_0322), EC 4.1.2.13
   D-fructose 1-phosphate ⇌ D-glyceraldehyde + dihydroxyacetone phosphate  (system)
   Genes: KQC42685.1
   Note: Included by getModelFromHomology

19. fructose-bisphosphate aldolase (r_0450), EC 4.1.2.13
   D-fructose 1,6-bisphosphate ⇌ dihydroxyacetone phosphate + glyceraldehyde 3-phosphate  (system)
   Genes: KQC42685.1
   Note: Included by getModelFromHomology

20. sedoheptulose 1,7-bisphosphate D-glyceraldehyde-3-phosphate-lyase (r_0990), EC 4.1.2.13
   sedoheptulose 1,7-bisphosphate ⇌ D-erythrose 4-phosphate + dihydroxyacetone phosphate  (system)
   Genes: KQC42685.1
   Note: Included by getModelFromHomology

21. triose-phosphate isomerase (r_1054), EC 5.3.1.1
   dihydroxyacetone phosphate ⇌ glyceraldehyde 3-phosphate  (system)
   Genes: KQC44925.1
   Note: Included by getModelFromHomology

22. glyceraldehyde-3-phosphate dehydrogenase (r_0486), EC 1.2.1.12
   glyceraldehyde 3-phosphate + NAD + phosphate ⇌ 1,3-bisphospho-D-glycerate + H+ + NADH  (system)
   Genes: KQC42965.1 or KQC43016.1 or KQC43708.1
   Note: Included by getModelFromHomology

23. diphosphoglyceromutase (r_0356), EC 5.4.2.11
   1,3-bisphospho-D-glycerate ⇌ 2,3-bisphospho-D-glyceric acid + H+  (system)
   Genes: KQC41188.1 or KQC42765.1 or KQC44984.1
   Note: Included by getModelFromHomology

24. phosphoglycerate kinase (r_0892), EC 2.7.2.3
   1,3-bisphospho-D-glycerate + ADP ⇌ 3-phosphonato-D-glycerate(3-) + ATP  (system)
   Genes: KQC45261.1
   Note: Included by getModelFromHomology

25. phosphoglycerate mutase (r_0893), EC 5.4.2.11
   3-phosphonato-D-glycerate(3-) ⇌ 2-phospho-D-glyceric acid  (system)
   Genes: KQC41188.1 or KQC42765.1 or KQC44984.1
   Note: Included by getModelFromHomology

26. enolase (r_0366), EC 4.2.1.11
   2-phospho-D-glyceric acid ⇌ water + phosphoenolpyruvate  (system)
   Genes: KQC40366.1 or KQC40794.1 or KQC42074.1 or KQC43404.1 or KQC43652.1
   Note: Included by getModelFromHomology

27. pyruvate kinase (r_0962), EC 2.7.1.40
   ADP + H+ + phosphoenolpyruvate → ATP + pyruvate  (system)
   Genes: KQC40835.1 or KQC45720.1
   Note: Included by getModelFromHomology

28. pyruvate decarboxylase (r_0959), EC 4.1.1.-, 4.1.1.1, 4.1.1.43, 4.1.1.74
   H+ + pyruvate → acetaldehyde + carbon dioxide  (system)
   Genes: KQC42168.1 or KQC42254.1 or KQC43802.1 or KQC45031.1
   Note: Included by getModelFromHomology

29. acetaldehyde condensation (r_0095), EC 4.1.1.-, 4.1.1.1, 4.1.1.43, 4.1.1.74
   2 acetaldehyde → (R)-acetoin  (system)
   Genes: KQC42168.1 or KQC42254.1 or KQC43802.1 or KQC45031.1
   Note: Included by getModelFromHomology

30. mitochondrial alcohol dehydrogenase (r_0165), EC 1.1.1.1
   acetaldehyde + H+ + NADH → ethanol + NAD  (system)
   Genes: KQC41216.1 or KQC41839.1 or KQC42048.1 or KQC44098.1 or KQC45551.1
   Note: Included by getModelFromHomology

31. alcohol dehydrogenase (ethanol to acetaldehyde) (r_0163), EC 1.1.1.1
   ethanol + NAD → acetaldehyde + H+ + NADH  (system)
   Genes: KQC41216.1 or KQC41839.1 or KQC42048.1 or KQC45551.1
   Note: Included by getModelFromHomology

32. aldehyde dehydrogenase (acetylaldehyde, NAD) (r_0174), EC 1.2.1.5
   acetaldehyde + water + NAD → acetate + 2 H+ + NADH  (system)
   Genes: KQC40567.1 or KQC40810.1 or KQC41919.1 or KQC41920.1 or KQC44387.1
   Note: Included by getModelFromHomology

33. pyruvate decarboxylase (acetoin-forming) (r_0960), EC 4.1.1.-, 4.1.1.1, 4.1.1.43, 4.1.1.74
   acetaldehyde + H+ + pyruvate → (R)-acetoin + carbon dioxide  (system)
   Genes: KQC42168.1 or KQC42254.1 or KQC43802.1 or KQC45031.1
   Note: Included by getModelFromHomology

34. acetaldehyde dehydrogenase (r_2116), EC 1.2.1.3
   acetaldehyde + water + NAD → acetate + H+ + NADH  (system)
   Genes: KQC40567.1 or KQC40810.1 or KQC41864.1 or KQC41919.1 or KQC41920.1 or KQC44387.1
   Note: Included by getModelFromHomology

35. pyruvate dehydrogenase (r_0961), EC 1.2.4.1, 1.8.1.4, 2.3.1.12
   coenzyme A + NAD + pyruvate → acetyl-CoA + carbon dioxide + NADH  (system)
   Genes: (KQC45619.1 and KQC44219.1 and KQC40606.1) or (KQC44174.1 and KQC43707.1 and KQC41416.1)
   Note: Included by getModelFromHomology

36. formaldehyde dehydrogenase (r_0443), EC 1.1.1.-, 1.1.1.1, 1.1.1.284
   formaldehyde + glutathione + NAD → H+ + NADH + S-formylglutathione  (system)
   Genes: KQC45115.1
   Note: Included by getModelFromHomology

37. glycine cleavage system (r_0501), EC 1.4.4.2, 1.8.1.4, 2.1.2.10
   L-glycine + NAD + THF → 5,10-methylenetetrahydrofolate + ammonium + carbon dioxide + NADH  (system)
   Genes: (KQC45714.1 and KQC44949.1 and KQC40606.1) or (KQC44174.1 and KQC41939.1)
   Note: Included by getModelFromHomology

38. hexokinase (D-fructose:ATP) (r_0533), EC 2.7.1.1
   ATP + D-fructose → ADP + D-fructose 6-phosphate + H+  (system)
   Genes: KQC42513.1 or KQC44095.1 or KQC44107.1 or KQC44498.1 or KQC45299.1
   Note: Included by getModelFromHomology

39. glucose-6-phosphate isomerase (r_0467), EC 5.3.1.9
   D-glucose 6-phosphate ⇌ D-fructose 6-phosphate  (system)
   Genes: KQC45597.1
   Note: Included by getModelFromHomology

40. phosphofructokinase (r_0886), EC 2.7.1.11
   ATP + D-fructose 6-phosphate → ADP + D-fructose 1,6-bisphosphate + H+  (system)
   Genes: (KQC43665.1 and KQC41955.1) or KQC41955.1 or KQC43665.1
   Note: Included by getModelFromHomology

41. fructose-bisphosphatase (r_0449), EC 3.1.3.11
   D-fructose 1,6-bisphosphate + water → D-fructose 6-phosphate + phosphate  (system)
   Genes: KQC42453.1
   Note: Included by getModelFromHomology

42. hexokinase (D-glucose:ATP) (r_0534), EC 2.7.1.1, 2.7.1.2
   ATP + D-glucose → ADP + D-glucose 6-phosphate + H+  (system)
   Genes: KQC42513.1 or KQC44095.1 or KQC44107.1 or KQC44498.1 or KQC45299.1
   Note: Included by getModelFromHomology

43. phosphoglucomutase (r_0888), EC 5.4.2.2
   D-glucose 6-phosphate ⇌ D-glucose 1-phosphate  (system)
   Genes: KQC41859.1 or KQC42744.1
   Note: Included by getModelFromHomology

44. hexokinase (D-mannose:ATP) (r_0535), EC 2.7.1.1
   ATP + D-mannose → ADP + D-mannose 6-phosphate + H+  (system)
   Genes: KQC42513.1 or KQC44095.1 or KQC44107.1 or KQC44498.1 or KQC45299.1
   Note: Included by getModelFromHomology

45. indole-3-pyruvate decarboxylase (r_0567), EC 4.1.1.-, 4.1.1.1, 4.1.1.43, 4.1.1.74
   H+ + indole-3-pyruvate → carbon dioxide + indol-3-ylacetaldehyde  (system)
   Genes: KQC42168.1 or KQC42254.1 or KQC43802.1 or KQC45031.1
   Note: Included by getModelFromHomology

46. aldehyde dehydrogenase (indole-3-acetaldehyde, NAD) (r_0176), EC 1.2.1.5
   water + indol-3-ylacetaldehyde + NAD → 2 H+ + indole-3-acetate + NADH  (system)
   Genes: KQC40567.1 or KQC40810.1 or KQC41919.1 or KQC41920.1 or KQC44387.1
   Note: Included by getModelFromHomology

47. aldehyde dehydrogenase (tryptophol, NAD) (r_0186), EC 1.1.1.-, 1.1.1.1, 1.1.1.284
   H+ + indol-3-ylacetaldehyde + NADH → NAD + tryptophol  (system)
   Genes: KQC41216.1 or KQC41839.1 or KQC42048.1 or KQC44098.1 or KQC45115.1 or KQC45551.1
   Note: Included by getModelFromHomology

48. phosphoenolpyruvate carboxykinase (r_0884), EC 4.1.1.49
   ATP + oxaloacetate → ADP + carbon dioxide + phosphoenolpyruvate  (system)
   Genes: KQC42537.1
   Note: Included by getModelFromHomology

49. phosphopentomutase (r_0907), EC 5.4.2.2, 5.4.2.7
   alpha-D-ribose 1-phosphate(2-) ⇌ ribose-5-phosphate  (system)
   Genes: KQC41859.1 or KQC42024.1 or KQC42744.1
   Note: Included by getModelFromHomology

50. tetrahydrofolate aminomethyltransferase (r_1030), EC 1.4.4.2, 1.8.1.4, 2.1.2.10
   5,10-methenyl-THF + water → 5-formyltetrahydrofolic acid + H+  (system)
   Genes: (KQC45714.1 and KQC44949.1 and KQC40606.1) or (KQC44174.1 and KQC41939.1)
   Note: Included by getModelFromHomology

51. UDPglucose 4-epimerase (r_1070), EC 5.1.3.2, 5.1.3.3
   UDP-D-glucose ⇌ UDP-D-galactose  (system)
   Genes: KQC41284.1 or KQC43368.1 or KQC45436.1
   Note: Included by getModelFromHomology

52. glycine-cleavage complex (lipoamide) (r_0504), EC 1.4.4.2, 1.8.1.4, 2.1.2.10
   H+ + L-glycine + lipoamide → carbon dioxide + S(8)-aminomethyldihydrolipoamide  (system)
   Genes: (KQC45714.1 and KQC44949.1 and KQC40606.1) or (KQC44174.1 and KQC41939.1)
   Note: Included by getModelFromHomology

53. glycine-cleavage system (lipoamide) (r_0509), EC 1.4.4.2, 1.8.1.4, 2.1.2.10
   S(8)-aminomethyldihydrolipoamide + THF → 5,10-methylenetetrahydrofolate + ammonium + dihydrolipoamide  (system)
   Genes: (KQC45714.1 and KQC44949.1 and KQC40606.1) or (KQC44174.1 and KQC41939.1)
   Note: Included by getModelFromHomology

54. glycine-cleavage complex (lipoamide) (r_0505), EC 1.2.4.2, 1.4.4.2, 1.8.1.4, 2.1.2.10, 2.3.1.61
   dihydrolipoamide + NAD → H+ + lipoamide + NADH  (system)
   Genes: (KQC44174.1 and KQC41939.1) or (KQC44174.1 and KQC43321.1) or (KQC44827.1 and KQC40606.1) or (KQC45714.1 and KQC44949.1 and KQC40606.1)
   Note: Included by getModelFromHomology

55. oxoglutarate dehydrogenase (lipoamide) (r_0832), EC 1.2.4.2, 1.8.1.4, 2.3.1.61
   2-oxoglutarate + H+ + lipoamide → carbon dioxide + S(8)-succinyldihydrolipoamide  (system)
   Genes: (KQC44827.1 and KQC40606.1) or (KQC44174.1 and KQC43321.1)
   Note: Included by getModelFromHomology

56. oxoglutarate dehydrogenase (dihydrolipoamide S-succinyltransferase) (r_0831), EC 1.2.4.2, 1.8.1.4, 2.3.1.61
   coenzyme A + S(8)-succinyldihydrolipoamide → dihydrolipoamide + succinyl-CoA  (system)
   Genes: (KQC44827.1 and KQC40606.1) or (KQC44174.1 and KQC43321.1)
   Note: Included by getModelFromHomology

57. glycine-cleavage complex (lipoylprotein) (r_0506), EC 1.4.4.2, 1.8.1.4, 2.1.2.10
   H+ + L-glycine + lipoylprotein → carbon dioxide + S(8)-aminomethyldihydrolipoylprotein  (system)
   Genes: (KQC45714.1 and KQC44949.1 and KQC40606.1) or (KQC44174.1 and KQC41939.1)
   Note: Included by getModelFromHomology

58. glycine-cleavage complex (lipoylprotein) (r_0507), EC 1.4.4.2, 1.8.1.4, 2.1.2.10
   S(8)-aminomethyldihydrolipoylprotein + THF → 5,10-methylenetetrahydrofolate + ammonium + dihydrolipoylprotein  (system)
   Genes: (KQC45714.1 and KQC44949.1 and KQC40606.1) or (KQC44174.1 and KQC41939.1)
   Note: Included by getModelFromHomology

59. glycine-cleavage complex (lipoylprotein) (r_0508), EC 1.4.4.2, 1.8.1.4, 2.1.2.10
   dihydrolipoylprotein + NAD → H+ + lipoylprotein + NADH  (system)
   Genes: (KQC45714.1 and KQC44949.1 and KQC40606.1) or (KQC44174.1 and KQC41939.1)
   Note: Included by getModelFromHomology

60. phosphofructokinase (s7p) (r_0887), EC 2.7.1.11
   ATP + sedoheptulose 7-phosphate → ADP + H+ + sedoheptulose 1,7-bisphosphate  (system)
   Genes: (KQC43665.1 and KQC41955.1) or KQC41955.1 or KQC43665.1
   Note: Included by getModelFromHomology

61. sedoheptulose bisphosphatase (r_2126), EC 3.1.3.37
   sedoheptulose 1,7-bisphosphate → phosphate + sedoheptulose 7-phosphate  (system)
   Genes: KQC42591.1
   Note: Included by getModelFromHomology

Genes: KQC42168.1, KQC42254.1, KQC43802.1, KQC45031.1, KQC42271.1, KQC45706.1, KQC41216.1, KQC41839.1, KQC42048.1, KQC45551.1, KQC44098.1, KQC45115.1, KQC41035.1, KQC42065.1, KQC44632.1, KQC45188.1, KQC45555.1, KQC40567.1, KQC40810.1, KQC41864.1, KQC41919.1, KQC41920.1, KQC44387.1, KQC42685.1, KQC41188.1, KQC42765.1, KQC44984.1, KQC40366.1, KQC40794.1, KQC42074.1, KQC43404.1, KQC43652.1, KQC42453.1, KQC45597.1, KQC42965.1, KQC43016.1, KQC43708.1, KQC45714.1, KQC44949.1, KQC40606.1, KQC44174.1, KQC41939.1, KQC43321.1, KQC44827.1, KQC42513.1, KQC44095.1, KQC44107.1, KQC44498.1, KQC45299.1, KQC42537.1, KQC43665.1, KQC41955.1, KQC41859.1, KQC42744.1, KQC45261.1, KQC42024.1, KQC45619.1, KQC44219.1, KQC43707.1, KQC41416.1, KQC40835.1, KQC45720.1, KQC44925.1, KQC41284.1, KQC43368.1, KQC45436.1, KQC42591.1